One subsystem of KB1 (AGStecher/OMM12-Resource), a genome-scale metabolic model of Enterococcus faecalis: 41 reactions and 3 genes.

reaction | equation | compartment | EC | gene rule | PMID
2,5-dioxopentanoate:NADP+ 5-oxidoreductase | H2O + NADP + 2,5-Dioxopentanoate <-> 2 H+ + 2-Oxoglutarate + NADPH | cytosol | 1.2.1.3, 1.1.1.70 | QQR11082_1 or QQR12626_1 | -
Acetaldehyde:NAD+ oxidoreductase | H2O + NAD + Acetaldehyde -> 2 H+ + NADH + Acetate | cytosol | 1.2.1.5 | QQR11082_1 or QQR12626_1 | -
3-aminopropanal:NAD+ oxidoreductase | 2 H+ + NADH + beta-Alanine <-> H2O + NAD + 3-Aminopropanal | cytosol | 1.2.1.5 | QQR11082_1 or QQR12626_1 | -
D-Glyceraldehyde:NAD+ oxidoreductase | H2O + NAD + D-Glyceraldehyde -> 2 H+ + NADH + Glycerate | cytosol | 1.2.1.3, 1.1.1.70 | QQR11082_1 or QQR12626_1 | -
4-Aminobutyraldehyde:NAD+ oxidoreductase | H2O + NADP + 4-Aminobutanal -> 2 H+ + NADPH + GABA | cytosol | 1.2.1.3, 1.1.1.70 | QQR11082_1 or QQR12626_1 | -
Tryptamine:oxygen oxidoreductase(deaminating)(flavin-containing) | H2O + O2 + Tryptamine -> H2O2 + NH3 + Indoleacetaldehyde | cytosol | 1.4.3.4, 1.4.3.9 | QQR12968_1 | -
Indole-3-acetaldehyde:NAD+ oxidoreductase | H2O + NAD + Indoleacetaldehyde <-> 2 H+ + NADH + Indoleacetate | cytosol | 1.2.1.3, 1.1.1.70 | QQR11082_1 or QQR12626_1 | -
Tyramine:oxygen oxidoreductase(deaminating)(flavin-containing) | H2O + O2 + Tyramine -> H2O2 + NH3 + 4-Hydroxyphenylacetaldehyde | cytosol | 1.4.3.4, 1.4.3.9 | QQR12968_1 | -
Aminoacetone:oxygen oxidoreductase(deaminating)(flavin-containing) | H2O + O2 + Aminoacetone -> H2O2 + NH3 + 2-Oxopropanal | cytosol | 1.4.3.4, 1.4.3.9 | QQR12968_1 | -
4-[(1R)-2-Amino-1-hydroxyethyl]-1,2-benzenediol:oxygen oxidoreductase(deaminating)(flavin-containing) | H2O + O2 + Arterenol -> H2O2 + NH3 + 3,4-Dihydroxymandelaldehyde | cytosol | 1.4.3.4, 1.4.3.9 | QQR12968_1 | -
3,4-Dihydroxymandelaldehyde:NAD+ oxidoreductase | H2O + NAD + 3,4-Dihydroxymandelaldehyde <-> 2 H+ + NADH + Dihydroxymandelic acid | cytosol | 1.2.1.5 | QQR11082_1 or QQR12626_1 | -
4-aminobutanal:NAD+ 1-oxidoreductase | H2O + NAD + 4-Aminobutanal -> 2 H+ + NADH + GABA | cytosol | 1.2.1.19, 1.5.1.35 | QQR11082_1 or QQR12626_1 | -
Phenethylamine:oxygen oxidoreductase (deaminating) | H2O + O2 + Phenethylamine -> H2O2 + NH3 + alpha-Tolualdehyde | cytosol | 1.4.3.4, 1.4.3.9 | QQR12968_1 | -
5-Hydroxytryptamine:oxygen oxidoreductase(deaminating)(flavin-containing) | H2O + O2 + Serotonin -> H2O2 + NH3 + 5-Hydroxyindoleacetaldehyde | cytosol | 1.4.3.4, 1.4.3.9 | QQR12968_1 | -
5-Hydroxyindoleacetaldehyde:NAD+ oxidoreductase | H2O + NAD + 5-Hydroxyindoleacetaldehyde <-> 2 H+ + NADH + 5-Hydroxyindoleacetate | cytosol | 1.2.1.3, 1.1.1.70 | QQR11082_1 or QQR12626_1 | -
4-[(1R)-1-Hydroxy-2-(methylamino)ethyl]-1,2-benzenediol:oxygen oxidoreductase(deaminating)(flavin-containing) | H2O + O2 + L-Adrenaline -> H2O2 + Methanamine + 3,4-Dihydroxymandelaldehyde | cytosol | 1.4.3.4, 1.4.3.9 | QQR12968_1 | -
2-Propyn-1-al:NAD+ oxidoreductase | H2O + NAD + 2-Propyn-1-al <-> 2 H+ + NADH + Propynoate | cytosol | 1.2.1.3, 1.1.1.70 | QQR11082_1 or QQR12626_1 | -
D-Glucuronolactone:NAD+ oxidoreductase | 2 H2O + NAD + Glucurone -> 3 H+ + NADH + D-Glucarate | cytosol | 1.2.1.3, 1.1.1.70 | QQR11082_1 or QQR12626_1 | -
4-Trimethylammoniobutanal:NAD+ 1-oxidoreductase | H2O + NAD + 4-Trimethylammoniobutanal <-> 2 H+ + NADH + gamma-butyrobetaine | cytosol | 1.2.1.47 | QQR11082_1 or QQR12626_1 | -
(S)-Methylmalonate semialdehyde:NAD+ oxidoreductase | H2O + NAD + 3-Oxo-2-methylpropanoate <-> 2 H+ + NADH + Methylmalonate | cytosol | 1.2.1.3, 1.1.1.70 | QQR11082_1 or QQR12626_1 | -
N-Acetylputrescine:oxygen oxidoreductase(deaminating)(flavin-containing) | H2O + O2 + N-Acetylputrescine -> H2O2 + NH3 + N4-Acetylaminobutanal | cytosol | 1.4.3.4, 1.4.3.9 | QQR12968_1 | -
N4-Acetylaminobutanal:NAD+ oxidoreductase | H2O + NAD + N4-Acetylaminobutanal <-> 2 H+ + NADH + 4-Acetamidobutanoate | cytosol | 1.2.1.3, 1.1.1.70 | QQR11082_1 or QQR12626_1 | -
Imidazole acetaldehyde:NAD+ oxidoreductase | H2O + NAD + Imidazole acetaldehyde <-> 2 H+ + NADH + 4-Imidazoleacetate | cytosol | 1.2.1.3, 1.1.1.70 | QQR11082_1 or QQR12626_1 | -
4-(2-Aminoethyl)-1,2-benzenediol:oxygen oxidoreductase(deaminating)(flavin-containing) | H2O + O2 + Dopamine -> H2O2 + NH3 + Protocatechuatealdehyde | cytosol | 1.4.3.4, 1.4.3.9 | QQR12968_1 | -
3,4-Dihydroxyphenylacetaldehyde:NAD+ oxidoreductase | H2O + NAD + Protocatechuatealdehyde <-> 2 H+ + NADH + Homoprotocatechuate | cytosol | 1.2.1.29 | QQR11082_1 or QQR12626_1 | -
3alpha,7alpha-Dihydroxy-5beta-cholestan-26-al:NAD+ oxidoreductase | H2O + NAD + 3alpha,7alpha-Dihydroxy-5beta-cholestan-26-al <-> 2 H+ + NADH + 3alpha,7alpha-Dihydroxy-5beta-cholestanate | cytosol | 1.2.1.3, 1.1.1.70 | QQR11082_1 or QQR12626_1 | -
N-Methylhistamine:oxygen oxidoreductase (deaminating) (copper-containing) | H2O + O2 + 3-Methylhistamine -> H2O2 + NH3 + Methylimidazoleacetaldehyde | cytosol | 1.4.3.4, 1.4.3.9 | QQR12968_1 | -
3-Methoxytyramine:oxygen oxidoreductase (deaminating) (copper-containing) | H2O + O2 + 3-Methoxytyramine -> H2O2 + NH3 + 3-Methoxy-4-hydroxyphenylacetaldehyde | cytosol | 1.4.3.4, 1.4.3.9 | QQR12968_1 | -
L-Normetanephrine:oxygen oxidoreductase (deaminating) (copper-containing) | H2O + O2 + L-Normetanephrine -> H2O2 + NH3 + 3-Methoxy-4-hydroxyphenylglycolaldehyde | cytosol | 1.4.3.4, 1.4.3.9 | QQR12968_1 | -
3-Methoxy-4-hydroxyphenylglycolaldehyde:NAD+ oxidoreductase | H2O + NAD + 3-Methoxy-4-hydroxyphenylglycolaldehyde <-> 2 H+ + NADH + Vanillylmandelic acid | cytosol | 1.2.1.5 | QQR11082_1 or QQR12626_1 | -
L-Metanephrine:oxygen oxidoreductase (deaminating) (flavin-containing) | H2O + O2 + L-Metanephrine -> H2O2 + Methanamine + 3-Methoxy-4-hydroxyphenylglycolaldehyde | cytosol | 1.4.3.4, 1.4.3.9 | QQR12968_1 | -
3-Hydroxykynurenamine:oxygen oxidoreductase(deaminating)(flavin-containing) | O2 + 3-Hydroxykynurenamine -> H2O2 + NH3 + Quinoline-4,8-diol | cytosol | 1.4.3.4, 1.4.3.9 | QQR12968_1 | -
5-Hydroxykynurenamine:oxygen oxidoreductase(deaminating)(flavin-containing) | O2 + 5-Hydroxykynurenamine -> H2O2 + NH3 + Quinoline-4,6-diol | cytosol | 1.4.3.4, 1.4.3.9 | QQR12968_1 | -
Chloroacetaldehyde:NAD+ oxidoreductase | H2O + NAD + 2-Chloroethanal <-> 2 H+ + NADH + Chloroacetic acid | cytosol | 1.2.1.3, 1.1.1.70 | QQR11082_1 or QQR12626_1 | -
Aldehyde:NAD+ oxidoreductase | H2O + NAD + Perillaldehyde <-> 2 H+ + NADH + Perillic acid | cytosol | 1.2.1.3, 1.1.1.70 | QQR11082_1 or QQR12626_1 | -
1-octanal dehydrogenase (NAD+) | H2O + NAD + octanal <-> 2 H+ + NADH + octanoate | cytosol | 1.2.1.3, 1.1.1.70 | QQR11082_1 or QQR12626_1 | -
fatty aldehyde dehydrogenase | H2O + NAD + 1-Octanal <-> 2 H+ + NADH + octanoate | cytosol | 1.2.1.3, 1.1.1.70 | QQR11082_1 or QQR12626_1 | -
didemethylcitalopram:oxygen oxidoreductase(deaminating)(flavin-containing) | H2O + O2 + Didemethylcitalopram -> H2O2 + NH3 + Citalopram aldehyde | cytosol | 1.4.3.4, 1.4.3.9 | QQR12968_1 | -
Citalopram:oxygen oxidoreductase(deaminating)(flavin-containing) | H2O + O2 + Citalopram -> H2O2 + Citalopram aldehyde + (CH3)2NH | cytosol | 1.4.3.4, 1.4.3.9 | QQR12968_1 | -
Demethylcitalopram:oxygen oxidoreductase(deaminating)(flavin-containing) | H2O + O2 + Demethylcitalopram -> H2O2 + Methanamine + Citalopram aldehyde | cytosol | 1.4.3.4, 1.4.3.9 | QQR12968_1 | -
3-Butyn-1-al:NAD+ oxidoreductase | H2O + NAD + 3-Butyn-1-al <-> 2 H+ + NADH + 3-Butynoate | cytosol | 1.2.1.3, 1.1.1.70 | QQR11082_1 or QQR12626_1 | -

Subsystem: dopamine degradation